One subsystem of AGORA2 Salmonella enterica subsp enterica serovar Agona str 34 H 09, a genome-scale metabolic model of Salmonella enterica subsp enterica serovar Agona str 34 H 09, version 2.01: 4 reactions and 8 genes.

reaction | equation | compartment | EC | gene rule | PMID
Retinol Dehydrogenase (All-Trans) | NAD+ + All-trans-Retinol ⇌ H+ + NADH + All-trans-Retinal | cytosol | 1.1.1.1, 1.1.1.105 | WP_000152567.1 or SA34_RS18275 or WP_000864936.1 or SA34_RS27575 or SA34_RS19190 | -
Retinol Isomerase (11-Cis) | All-trans-Retinol ⇌ 11-cis-retinol | cytosol | 5.2.1.7 | WP_001216339.1 | -
Long-Chain-Alcohol O-Fatty-Acyltransferase | Palmitoyl-CoA (n-C16:0CoA) + 11-cis-retinol ⇌ 11-Cis-Retinyl-Palmitate + CoA | cytosol | 2.3.1.75, 2.3.1.76, 2.3.1.135 | SA34_RS07615 or WP_000086692.1 | -
Acyl-CoA:retinol O-acyltransferase | Acyl coenzyme A + All-trans-Retinol ⇌ Retinyl Ester + CoA + H+ | cytosol | - | WP_000086692.1 or SA34_RS07615 | -

Genes: SA34_RS07615, WP_000086692.1, WP_000152567.1, SA34_RS18275, WP_000864936.1, SA34_RS27575, SA34_RS19190, WP_001216339.1

Subsystem: Vitamin A metabolism